A KEGG organism pathway
Organism: Podospora anserina (Eukaryotes > Fungi > Ascomycetes > Sordariomycetes) (part 10 of 10)
Derived from the reference map by orthology, which does not show that the pathway is active here.

## Further reactions
Pantetheine <=> Pantetheine 4'-phosphate. ATP + Pantetheine <=> ADP + Pantetheine 4'-phosphate (R02971, EC 2.7.1.33). Catalysed by type II pantothenate kinase: PODANSg3917.
Leukotriene B4 <=> Leukotriene A4. Leukotriene A4 + H2O <=> Leukotriene B4 (R03057, EC 3.3.2.6). Catalysed by leukotriene-A4 hydrolase: PODANSg8894.
3-Mercaptolactate <=> Mercaptopyruvate. 3-Mercaptolactate + NAD+ <=> Mercaptopyruvate + NADH + H+ (R03104, EC 1.1.1.27). Catalysed by L-lactate dehydrogenase: PODANSg09793, PODANSg866.
O-Acetyl-L-homoserine <=> L-Cystathionine. O-Acetyl-L-homoserine + L-Cysteine <=> L-Cystathionine + Acetate (R03217, EC 2.5.1.48). Catalysed by cystathionine gamma-synthase: PODANSg09945, PODANSg2271, PODANSg9227.
4-Trimethylammoniobutanal <=> 4-Trimethylammoniobutanoate. 4-Trimethylammoniobutanal + NAD+ + H2O <=> 4-Trimethylammoniobutanoate + NADH + H+ (R03283, EC 1.2.1.3). Catalysed by aldehyde dehydrogenase (NAD+): PODANSg3433, PODANSg4863, PODANSg7034.
Pseudouridine <=> Pseudouridine 5'-phosphate. ATP + Pseudouridine <=> ADP + Pseudouridine 5'-phosphate (R03315, EC 2.7.1.83). Catalysed by pseudouridylate synthase / pseudouridine kinase: PODANSg10048.
N6,N6,N6-Trimethyl-L-lysine <=> (3S)-3-Hydroxy-N6,N6,N6-trimethyl-L-lysine. N6,N6,N6-Trimethyl-L-lysine + 2-Oxoglutarate + Oxygen <=> (3S)-3-Hydroxy-N6,N6,N6-trimethyl-L-lysine + Succinate + CO2 (R03451, EC 1.14.11.8). Catalysed by trimethyllysine dioxygenase: PODANSg9037.
2-Carboxy-2,5-dihydro-5-oxofuran-2-acetate <=> 2-Oxo-2,3-dihydrofuran-5-acetate. 2-Carboxy-2,5-dihydro-5-oxofuran-2-acetate <=> 2-Oxo-2,3-dihydrofuran-5-acetate + CO2 (R03470, EC 4.1.1.44). Catalysed by 4-carboxymuconolactone decarboxylase: PODANSg169.
2-Hydroxyglutarate <=> 2-Oxoglutarate. 2-Hydroxyglutarate + FAD <=> 2-Oxoglutarate + FADH2 (R03534, EC 1.1.99.2). Catalysed by 2-hydroxyglutarate dehydrogenase: PODANSg7269.
Cyanate <=> Carbamate. Cyanate + H+ + HCO3- <=> CO2 + Carbamate (R03546, EC 4.2.1.104). Catalysed by cyanate lyase: PODANSg8018.
Carbamate <=> Carbamoyl phosphate. ATP + Carbamate <=> ADP + Carbamoyl phosphate (R01395, EC 6.3.5.5). Catalysed by carbamoyl-phosphate synthase: PODANSg7146; carbamoyl-phosphate synthase large subunit: PODANSg2038; carbamoyl-phosphate synthase small subunit: PODANSg7379; carbamoyl-phosphate synthase / aspartate carbamoyltransferase: PODANSg7147.
D-Allose 6-phosphate <=> D-Allulose 6-phosphate (R09030, EC 5.3.1.6). Catalysed by ribose 5-phosphate isomerase B: PODANSg7444.
Linoleate <=> Phosphatidylcholine. Phosphatidylcholine + H2O <=> 1-Acyl-sn-glycero-3-phosphocholine + Linoleate (R07064, EC 3.1.1.4). Catalysed by TAG lipase / steryl ester hydrolase / phospholipase A2 / LPA acyltransferase: PODANSg2357; cytosolic phospholipase A2: PODANSg6300.
Glutaminyl-tRNA <=> L-Glutamine. ATP + L-Glutamine + tRNA(Gln) <=> AMP + Diphosphate + Glutaminyl-tRNA (R03652, EC 6.1.1.18). Catalysed by glutaminyl-tRNA synthetase: PODANSg409.
5,6-Dihydroxyindole <=> Indole-5,6-quinone. 2 5,6-Dihydroxyindole + Oxygen <=> 2 Indole-5,6-quinone + 2 H2O (R04884, EC 1.14.18.1). Catalysed by tyrosinase: PODANS72p219, PODANSg09832, PODANSg10078, PODANSg1860, PODANSg2196, PODANSg2296, PODANSg2513, PODANSg2609, PODANSg3112, PODANSg315, PODANSg3516, PODANSg4057, PODANSg4293, PODANSg6905, PODANSg7297.
Aminoacetone <=> Methylglyoxal. Aminoacetone + H2O + Oxygen <=> Methylglyoxal + Ammonia + Hydrogen peroxide (R02529, EC 1.4.3.21, 1.4.3.4). Catalysed by monoamine oxidase: PODANSg2788; primary-amine oxidase: PODANSg1629, PODANSg1815, PODANSg2361, PODANSg2762.
Phylloquinone <=> Phylloquinol. Phylloquinone + NADH + H+ <=> Phylloquinol + NAD+ (R03816, EC 1.6.5.2). Catalysed by NAD(P)H dehydrogenase (quinone): PODANSg09906.
Tryparedoxin <=> Tryparedoxin disulfide. 2'-Deoxyribonucleoside diphosphate + Tryparedoxin disulfide + H2O <=> Ribonucleoside diphosphate + Tryparedoxin (R08363, EC 1.17.4.1). Catalysed by ribonucleoside-diphosphate reductase subunit M1: PODANSg6979; ribonucleoside-diphosphate reductase subunit M2: PODANSg5513.
Protein lysine <=> Protein N6-methyl-L-lysine. Protein lysine + S-Adenosyl-L-methionine <=> Protein N6-methyl-L-lysine + S-Adenosyl-L-homocysteine (R03875, EC 2.1.1.354, 2.1.1.355, 2.1.1.359, 2.1.1.360). Catalysed by [histone H3]-lysine4 N-trimethyltransferase ASH1L: PODANSg050; [histone H3]-lysine9 N-trimethyltransferase SUV39H: PODANSg7447; [histone H3]-lysine4 N-trimethyltransferase SETD1: PODANSg8424; [histone H3]-lysine79 N-trimethyltransferase: PODANSg5036; [histone H3]-lysine36 N-trimethyltransferase: PODANSg5165.
Protein N6-methyl-L-lysine <=> Protein N6,N6-dimethyl-L-lysine. S-Adenosyl-L-methionine + Protein N6-methyl-L-lysine <=> S-Adenosyl-L-homocysteine + Protein N6,N6-dimethyl-L-lysine (R04866, EC 2.1.1.354, 2.1.1.355, 2.1.1.359, 2.1.1.360, 2.1.1.362). Catalysed by [histone H3]-lysine4 N-trimethyltransferase ASH1L: PODANSg050; [histone H3]-lysine9 N-trimethyltransferase SUV39H: PODANSg7447; [histone H3]-lysine4 N-trimethyltransferase SETD1: PODANSg8424; [histone H3]-lysine79 N-trimethyltransferase: PODANSg5036; [histone H4]-N-methyl-L-lysine20 N-methyltransferase: PODANSg4666; [histone H3]-lysine36 N-trimethyltransferase: PODANSg5165.
Protein N6,N6-dimethyl-L-lysine <=> Protein N6,N6,N6-trimethyl-L-lysine. S-Adenosyl-L-methionine + Protein N6,N6-dimethyl-L-lysine <=> S-Adenosyl-L-homocysteine + Protein N6,N6,N6-trimethyl-L-lysine (R04867, EC 2.1.1.354, 2.1.1.355, 2.1.1.359, 2.1.1.360). Catalysed by [histone H3]-lysine4 N-trimethyltransferase ASH1L: PODANSg050; [histone H3]-lysine9 N-trimethyltransferase SUV39H: PODANSg7447; [histone H3]-lysine4 N-trimethyltransferase SETD1: PODANSg8424; [histone H3]-lysine79 N-trimethyltransferase: PODANSg5036; [histone H3]-lysine36 N-trimethyltransferase: PODANSg5165.
Glutaminyl-tRNA <=> L-Glutamyl-tRNA(Gln). Glutaminyl-tRNA + L-Glutamate + Orthophosphate + ADP <=> L-Glutamyl-tRNA(Gln) + L-Glutamine + ATP + H2O (R03905, EC 6.3.5.7). Catalysed by aspartyl-tRNA(Asn)/glutamyl-tRNA(Gln) amidotransferase subunit A: PODANSg4206; aspartyl-tRNA(Asn)/glutamyl-tRNA(Gln) amidotransferase subunit B: PODANSg1835.
3-Hydroxyisovaleryl-CoA <=> 3-Methylcrotonyl-CoA. 3-Hydroxyisovaleryl-CoA <=> 3-Methylcrotonyl-CoA + H2O (R04137, EC 4.2.1.17). Catalysed by enoyl-CoA hydratase: PODANSg5423, PODANSg7554.
Globoside <=> alpha-D-Galactosyl-(1->4)-beta-D-galactosyl-(1->4)-beta-D-glucosyl-(1<->1)-ceramide. alpha-D-Galactosyl-(1->4)-beta-D-galactosyl-(1->4)-beta-D-glucosyl-(1<->1)-ceramide + N-Acetyl-D-galactosamine <=> Globoside + H2O (R04184, EC 3.2.1.52). Catalysed by hexosaminidase: PODANSg5649.
alpha-D-Galactosyl-(1->4)-beta-D-galactosyl-(1->4)-beta-D-glucosyl-(1<->1)-ceramide <=> Lactosylceramide. alpha-D-Galactosyl-(1->4)-beta-D-galactosyl-(1->4)-beta-D-glucosyl-(1<->1)-ceramide + H2O <=> D-Galactose + Lactosylceramide (R03618, EC 3.2.1.22). Catalysed by alpha-galactosidase: PODANSg2195, PODANSg7693.
(2S,3S)-3-Hydroxy-2-methylbutanoyl-CoA <=> 2-Methylbut-2-enoyl-CoA. (2S,3S)-3-Hydroxy-2-methylbutanoyl-CoA <=> 2-Methylbut-2-enoyl-CoA + H2O (R04204, EC 4.2.1.17). Catalysed by enoyl-CoA hydratase: PODANSg5423, PODANSg7554.
2-Methylbut-2-enoyl-CoA <=> (S)-2-Methylbutanoyl-CoA. (S)-2-Methylbutanoyl-CoA + Acceptor <=> 2-Methylbut-2-enoyl-CoA + Reduced acceptor (R03172, EC 1.3.8.5, 1.3.8.7). Catalysed by acyl-CoA dehydrogenase: PODANSg4095, PODANSg8909; short-chain 2-methylacyl-CoA dehydrogenase: PODANS72p032.
2-Aminoethylphosphonate <=> CMP-2-aminoethylphosphonate. CTP + 2-Aminoethylphosphonate <=> Diphosphate + CMP-2-aminoethylphosphonate (R04247, EC 2.7.7.14). Catalysed by ethanolamine-phosphate cytidylyltransferase: PODANSg8848.
CMP-2-aminoethylphosphonate <=> Diacylglyceryl-2-aminoethylphosphonate. CMP-2-aminoethylphosphonate + 1,2-Diacyl-sn-glycerol <=> CMP + Diacylglyceryl-2-aminoethylphosphonate (R04920, EC 2.7.8.1). Catalysed by ethanolaminephosphotransferase: PODANSg09452, PODANSg4531.
O-1-Alk-1-enyl-2-acyl-sn-glycero-3-phosphoethanolamine <=> 1-Alkenyl-2-acylglycerol. O-1-Alk-1-enyl-2-acyl-sn-glycero-3-phosphoethanolamine + CMP <=> 1-Alkenyl-2-acylglycerol + CDP-ethanolamine (R07384, EC 2.7.8.1). Catalysed by ethanolaminephosphotransferase: PODANSg09452, PODANSg4531.
O-1-Alk-1-enyl-2-acyl-sn-glycero-3-phosphoethanolamine <=> 2-Acyl-1-(1-alkenyl)-sn-glycero-3-phosphate. O-1-Alk-1-enyl-2-acyl-sn-glycero-3-phosphoethanolamine + H2O <=> 2-Acyl-1-(1-alkenyl)-sn-glycero-3-phosphate + Ethanolamine (R07385, EC 3.1.4.4). Catalysed by phospholipase D1/2: PODANSg3628, PODANSg419, PODANSg956.
N-Acetyl-D-galactosaminyl-(N-acetylneuraminyl)-D-galactosyl-D-glucosylceramide <=> GM3. N-Acetyl-D-galactosaminyl-(N-acetylneuraminyl)-D-galactosyl-D-glucosylceramide + H2O <=> GM3 + N-Acetyl-D-galactosamine (R04586, EC 3.2.1.52). Catalysed by hexosaminidase: PODANSg5649.
5-Hydroxyindoleacetaldehyde <=> 5-Hydroxyindoleacetate. 5-Hydroxyindoleacetaldehyde + NAD+ + H2O <=> 5-Hydroxyindoleacetate + H+ + NADH (R04903, EC 1.2.1.3). Catalysed by aldehyde dehydrogenase (NAD+): PODANSg3433, PODANSg4863, PODANSg7034.
5-Hydroxykynurenamine <=> 4,6-Dihydroxyquinoline. 5-Hydroxykynurenamine + H2O + Oxygen <=> 4,6-Dihydroxyquinoline + Ammonia + Hydrogen peroxide + H2O (R04908, EC 1.4.3.4). Catalysed by monoamine oxidase: PODANSg2788.
Se-Methyl-L-selenocysteine <=> Methaneselenol. Se-Methyl-L-selenocysteine + H2O <=> Pyruvate + Ammonia + Methaneselenol (R09366, EC 4.4.1.1). Catalysed by cystathionine gamma-lyase: PODANSg5778.
L-Selenocysteine <=> L-Selenocystathionine. O-Phosphorylhomoserine + L-Selenocysteine <=> L-Selenocystathionine + Orthophosphate (R04944, EC 2.5.1.48). Catalysed by cystathionine gamma-synthase: PODANSg09945, PODANSg2271, PODANSg9227.
L-Selenocystathionine <=> Selenohomocysteine. L-Selenocystathionine + H2O <=> Selenohomocysteine + Ammonia + Pyruvate (R04941, EC 4.4.1.13). Catalysed by cysteine-S-conjugate beta-lyase: PODANSg7402.
Selenohomocysteine <=> L-Selenomethionine. Selenohomocysteine + 5-Methyltetrahydropteroyltri-L-glutamate <=> L-Selenomethionine + Tetrahydropteroyltri-L-glutamate (R09365, EC 2.1.1.14). Catalysed by 5-methyltetrahydropteroyltriglutamate--homocysteine methyltransferase: PODANSg5208.
L-Selenomethionine <=> Methaneselenol. L-Selenomethionine + H2O <=> Methaneselenol + Ammonia + 2-Oxobutanoate (R04770, EC 4.4.1.1). Catalysed by cystathionine gamma-lyase: PODANSg5778.
L-Selenomethionine <=> Selenomethionyl-tRNA(Met). ATP + L-Selenomethionine + tRNA(Met) <=> AMP + Diphosphate + Selenomethionyl-tRNA(Met) (R04773, EC 6.1.1.10). Catalysed by methionyl-tRNA synthetase: PODANSg09654, PODANSg2238, PODANSg5045, PODANSg8398.
L-Selenocysteine <=> L-Selenocystathionine. O-Succinyl-L-homoserine + L-Selenocysteine <=> L-Selenocystathionine + Succinate (R04946, EC 2.5.1.48). Catalysed by cystathionine gamma-synthase: PODANSg09945, PODANSg2271, PODANSg9227.
GA2 <=> Lactosylceramide. GA2 + H2O <=> Lactosylceramide + N-Acetyl-D-galactosamine (R03492, EC 3.2.1.52). Catalysed by hexosaminidase: PODANSg5649.
trans-3-Chloroacrylic acid <=> trans-3-Chloroallyl aldehyde. trans-3-Chloroallyl aldehyde + H2O <=> trans-3-Chloroacrylic acid + 2 H+ (R05237, EC 1.2.1.3). Catalysed by aldehyde dehydrogenase (NAD+): PODANSg3433, PODANSg4863, PODANSg7034.
trans-3-Chloroallyl aldehyde <=> trans-3-Chloro-2-propene-1-ol. trans-3-Chloro-2-propene-1-ol + NAD+ <=> trans-3-Chloroallyl aldehyde + NADH + H+ (R05233, EC 1.1.1.1). Catalysed by S-(hydroxymethyl)glutathione dehydrogenase / alcohol dehydrogenase: PODANSg8007; alcohol dehydrogenase, propanol-preferring: PODANSg3584, PODANSg6586.
cis-3-Chloroacrylic acid <=> cis-3-Chloroallyl aldehyde. cis-3-Chloroallyl aldehyde + H2O <=> cis-3-Chloroacrylic acid + 2 H+ (R05238, EC 1.2.1.3). Catalysed by aldehyde dehydrogenase (NAD+): PODANSg3433, PODANSg4863, PODANSg7034.
cis-3-Chloroallyl aldehyde <=> cis-3-Chloro-2-propene-1-ol. cis-3-Chloro-2-propene-1-ol + NAD+ <=> cis-3-Chloroallyl aldehyde + NADH + H+ (R05234, EC 1.1.1.1). Catalysed by S-(hydroxymethyl)glutathione dehydrogenase / alcohol dehydrogenase: PODANSg8007; alcohol dehydrogenase, propanol-preferring: PODANSg3584, PODANSg6586.
Chloroacetic acid <=> Chloroacetaldehyde. Chloroacetaldehyde + NAD+ + H2O <=> Chloroacetic acid + NADH + H+ (R05286, EC 1.2.1.3). Catalysed by aldehyde dehydrogenase (NAD+): PODANSg3433, PODANSg4863, PODANSg7034.
Chloroacetic acid <=> Glycolate. Chloroacetic acid + H2O <=> Glycolate + Hydrochloric acid (R05287, EC 3.8.1.2). Catalysed by 2-haloacid dehalogenase: PODANSg1704, PODANSg7888.
1-Phosphatidyl-1D-myo-inositol 3,5-bisphosphate <=> 1-Phosphatidyl-1D-myo-inositol 3-phosphate. ATP + 1-Phosphatidyl-1D-myo-inositol 3-phosphate <=> ADP + 1-Phosphatidyl-1D-myo-inositol 3,5-bisphosphate (R05802, EC 2.7.1.150). Catalysed by 1-phosphatidylinositol-3-phosphate 5-kinase: PODANSg09516.
L-Allothreonine <=> Glycine. L-Allothreonine <=> Glycine + Acetaldehyde (R06171, EC 4.1.2.48). Catalysed by threonine aldolase: PODANSg09447.
D-Arabitol <=> D-Ribulose. D-Arabitol + NAD+ <=> D-Ribulose + NADH + H+ (R07134, EC 1.1.1.250). Catalysed by D-arabinitol 2-dehydrogenase: PODANSg4509.
D-Sorbitol <=> L-Sorbose. D-Sorbitol + NADP+ <=> L-Sorbose + NADPH + H+ (R07346, EC 1.1.1.289). Catalysed by sorbose reductase: PODANSg2618, PODANSg9038.
1-(1-Alkenyl)-sn-glycero-3-phosphoethanolamine <=> O-1-Alk-1-enyl-2-acyl-sn-glycero-3-phosphoethanolamine. O-1-Alk-1-enyl-2-acyl-sn-glycero-3-phosphoethanolamine + H2O <=> 1-(1-Alkenyl)-sn-glycero-3-phosphoethanolamine + Carboxylate (R07379, EC 3.1.1.4). Catalysed by TAG lipase / steryl ester hydrolase / phospholipase A2 / LPA acyltransferase: PODANSg2357; cytosolic phospholipase A2: PODANSg6300.
(R)-Lipoate <=> Lipoyl-AMP. ATP + (R)-Lipoate <=> Diphosphate + Lipoyl-AMP (R07770, EC 6.3.1.20). Catalysed by lipoate---protein ligase: PODANSg6825.
Phosphatidylinositol-3,4,5-trisphosphate <=> 1-Phosphatidyl-1D-myo-inositol 3,4-bisphosphate. Phosphatidylinositol-3,4,5-trisphosphate + H2O <=> 1-Phosphatidyl-1D-myo-inositol 3,4-bisphosphate + Orthophosphate (R09827, EC 3.1.3.36). Catalysed by inositol polyphosphate 5-phosphatase INPP5B/F: PODANSg8284.
Linamarin <=> Acetone cyanohydrin. Linamarin + H2O <=> Acetone cyanohydrin + beta-D-Glucose (R10040, EC 3.2.1.21). Catalysed by beta-glucosidase: PODANSg5455; beta-glucosidase: PODANS72p307, PODANSg1771, PODANSg2811, PODANSg329, PODANSg4734, PODANSg5578, PODANSg8786, PODANSg8883.
Nitroalkane <=> Nitrite. Nitroalkane + H2O + Oxygen <=> Aldehyde + Nitrite + Hydrogen peroxide (R10388, EC 1.7.3.1). Catalysed by nitroalkane oxidase: PODANSg2158, PODANSg4289.
Nitroalkane <=> Nitrite. Nitroalkane + H2O + Oxygen <=> Ketone + Nitrite + Hydrogen peroxide (R10389, EC 1.7.3.1). Catalysed by nitroalkane oxidase: PODANSg2158, PODANSg4289.
L-Rhamnose <=> L-Rhamnono-1,4-lactone. L-Rhamnose + NADP+ <=> L-Rhamnono-1,4-lactone + NADPH + H+ (R10788, EC 1.1.1.377, 1.1.1.378). Catalysed by L-rhamnose 1-dehydrogenase: PODANSg706.
Very-long-chain (3R)-3-hydroxyacyl-CoA <=> Very-long-chain 3-oxoacyl-CoA. Very-long-chain (3R)-3-hydroxyacyl-CoA + NADP+ <=> Very-long-chain 3-oxoacyl-CoA + NADPH + H+ (R10826, EC 1.1.1.330). Catalysed by 17beta-estradiol 17-dehydrogenase / very-long-chain 3-oxoacyl-CoA reductase: PODANSg1189, PODANSg3507, PODANSg7603.
Very-long-chain (3R)-3-hydroxyacyl-CoA <=> Very-long-chain trans-2,3-dehydroacyl-CoA. Very-long-chain (3R)-3-hydroxyacyl-CoA <=> Very-long-chain trans-2,3-dehydroacyl-CoA + H2O (R10827, EC 4.2.1.134). Catalysed by very-long-chain (3R)-3-hydroxyacyl-CoA dehydratase: PODANSg5141.
L-Allothreonine <=> L-2-Amino-3-oxobutanoic acid. L-Allothreonine + NADP+ <=> L-2-Amino-3-oxobutanoic acid + NADPH + H+ (R10851, EC 1.1.1.381). Catalysed by 3-hydroxy acid dehydrogenase / malonic semialdehyde reductase: PODANSg7316.
1-Phosphatidyl-1D-myo-inositol 3,5-bisphosphate <=> 1-Phosphatidyl-1D-myo-inositol 5-phosphate. 1-Phosphatidyl-1D-myo-inositol 3,5-bisphosphate + H2O <=> 1-Phosphatidyl-1D-myo-inositol 5-phosphate + Orthophosphate (R10928, EC 3.1.3.95). Catalysed by myotubularin-related protein 6/7/8: PODANSg5062.
(S)-2-Aminobutanoate <=> 2-Oxobutanoate. (S)-2-Aminobutanoate + 2-Oxoglutarate <=> 2-Oxobutanoate + L-Glutamate (R10991, EC 2.6.1.42). Catalysed by branched-chain amino acid aminotransferase: PODANSg09827, PODANSg2994, PODANSg8851.
(S)-2-Aminobutanoate <=> gamma-L-Glutamyl-L-2-aminobutyrate. ATP + L-Glutamate + (S)-2-Aminobutanoate <=> ADP + Orthophosphate + gamma-L-Glutamyl-L-2-aminobutyrate (R10993, EC 6.3.2.2). Catalysed by glutamate---cysteine ligase catalytic subunit: PODANSg7945; glutamate---cysteine ligase regulatory subunit: PODANSg7821.
gamma-L-Glutamyl-L-2-aminobutyrate <=> Ophthalmate. ATP + gamma-L-Glutamyl-L-2-aminobutyrate + Glycine <=> ADP + Orthophosphate + Ophthalmate (R10994, EC 6.3.2.3). Catalysed by glutathione synthase: PODANSg4836.
L-Rhamnose <=> L-Rhamnono-1,4-lactone. L-Rhamnose + NAD+ <=> L-Rhamnono-1,4-lactone + NADH + H+ (R10995, EC 1.1.1.378). Catalysed by L-rhamnose 1-dehydrogenase: PODANSg706.
(R)-Lipoate <=> Enzyme N6-(lipoyl)lysine. ATP + (R)-Lipoate + [Lipoyl-carrier protein]-L-lysine <=> Protein N6-(lipoyl)lysine + AMP + Diphosphate (R11143, EC 6.3.1.20). Catalysed by lipoate---protein ligase: PODANSg6825.
Isomaltose <=> D-Glucose. Isomaltose + H2O <=> alpha-D-Glucose + D-Glucose (R01718, EC 3.2.1.10). Catalysed by oligo-1,6-glucosidase: PODANSg4088.
1-Phosphatidyl-1D-myo-inositol 3,5-bisphosphate <=> 1-Phosphatidyl-1D-myo-inositol 3-phosphate. 1-Phosphatidyl-1D-myo-inositol 3,5-bisphosphate + H2O <=> 1-Phosphatidyl-1D-myo-inositol 3-phosphate + Orthophosphate (R12124, EC 3.1.3.-). Catalysed by phosphatidylinositol 3,5-bisphosphate 5-phosphatase: PODANSg7241.
Polyprenol <=> Dolichol. Dolichol + NADP+ <=> Polyprenol + NADPH + H+ (R12299, EC 1.3.1.94). Catalysed by 3-oxo-5-alpha-steroid 4-dehydrogenase 3 / polyprenol reductase: PODANSg4842.
Dolichal <=> ditrans,polycis-Polyprenal. Dolichal + NADP+ <=> ditrans,polycis-Polyprenal + NADPH + H+ (R13444, EC 1.3.1.94). Catalysed by 3-oxo-5-alpha-steroid 4-dehydrogenase 3 / polyprenol reductase: PODANSg4842.
(R)-Lipoate <=> Lipoylprotein. ATP + (R)-Lipoate + Glycine cleavage system H <=> Lipoylprotein + AMP + Diphosphate (R12433, EC 6.3.1.20). Catalysed by lipoate---protein ligase: PODANSg6825.
Dihydrolipoate <=> Dihydrolipoyl-AMP. ATP + Dihydrolipoate <=> Dihydrolipoyl-AMP + Diphosphate (R12434). Catalysed by lipoate---protein ligase: PODANSg6825.
C22972 <=> C22966 + Hexadecanoic acid. C22972 + H2O <=> C22966 + Hexadecanoic acid (R12687, EC 3.-.-.-). Catalysed by GPI inositol-deacylase: PODANSg7399.
C22966 <=> C22967. C22966 + H2O <=> C22967 + Unsaturated fatty acid (R13395, EC 3.1.1.-). Catalysed by post-GPI attachment to proteins factor 3: PODANSg10091.
Daidzin <=> Daidzein. Daidzin + H2O <=> Daidzein + beta-D-Glucose (R13051, EC 3.2.1.21). Catalysed by beta-glucosidase: PODANS72p307, PODANSg1771, PODANSg2811, PODANSg329, PODANSg4734, PODANSg5578, PODANSg8786, PODANSg8883.
beta-D-Fructose 2,6-bisphosphate <=> D-Fructose 6-phosphate. ATP + D-Fructose 6-phosphate <=> ADP + beta-D-Fructose 2,6-bisphosphate (R13202, EC 2.7.1.105). Catalysed by 6-phosphofructo-2-kinase: PODANSg6500.
Acyl-[acyl-carrier protein] + Malonyl-[acyl-carrier protein] <=> 3-Oxoacyl-[acyl-carrier protein] + CO2 + Acyl-carrier protein (R02768, EC 2.3.1.179). Catalysed by 3-oxoacyl-[acyl-carrier-protein] synthase II: PODANSg5352.

## Other genes on the map
PODANSg7536: hypothetical protein [K00411; EC 7.1.1.8]
cob (PoanfMp13): apocytochrome b [K00412]
PODANSg5961: hypothetical protein [K00413]
PODANSg7008: hypothetical protein [K00415]
PODANSg3039: hypothetical protein [K00416]
PODANSg9161: hypothetical protein [K00417]
PODANSg9139: hypothetical protein [K00418]
PODANSg09461: hypothetical protein [K00419]
PODANSg6239: hypothetical protein [K00507; EC 1.14.19.1]
PODANSg6683: hypothetical protein [K00507; EC 1.14.19.1]
PODANSg6521: hypothetical protein [K01535; EC 7.1.2.1]
PODANSg09625: hypothetical protein [K01549]
atp8 (PoanfMp48): ATP synthase F0 subunit 8 [K02125]
atp6 (PoanfMp10): ATP synthase F0 subunit 6 [K02126]
PODANSg4247: hypothetical protein [K02127]
PODANSg1754: hypothetical protein [K02128]
PODANSg2588: hypothetical protein [K02128]
PODANSg10115: hypothetical protein [K02132]
PODANSg7094: hypothetical protein [K02133; EC 7.1.2.2]
PODANSg4838: hypothetical protein [K02134]
PODANSg7007: hypothetical protein [K02135]
PODANSg5641: hypothetical protein [K02136]
PODANSg6650: hypothetical protein [K02137]
PODANSg3902: hypothetical protein [K02138]
PODANSg3776: hypothetical protein [K02139]
PODANSg09491: hypothetical protein [K02140]
PODANSg5604: hypothetical protein [K02141]
PODANS72p290: hypothetical protein [K02142]
PODANSg7474: hypothetical protein [K02143]
PODANSg2076: hypothetical protein [K02144]
PODANSg8425: hypothetical protein [K02145; EC 7.1.2.2]
PODANSg7029: hypothetical protein [K02146]
PODANSg6594: hypothetical protein [K02147]
PODANSg5984: hypothetical protein [K02148]
PODANSg7319: hypothetical protein [K02149]
PODANSg4421: hypothetical protein [K02150]
PODANSg6204: hypothetical protein [K02151]
PODANSg802: hypothetical protein [K02152]
PODANSg6951: hypothetical protein [K02154]
PODANSg4201: hypothetical protein [K02155]
PODANSg5227: hypothetical protein [K02155]
PODANSg8083: hypothetical protein [K02155]
cox1 (PoanfMp17): cytochrome c oxidase subunit 1 [K02256; EC 7.1.1.9]
PODANSg6524: hypothetical protein [K02258]
PODANSg10136: hypothetical protein [K02260]
cox2 (PoanfMp43): cytochrome c oxidase subunit 2 [K02261]
cox3 (PoanfMp07): cytochrome c oxidase subunit 3 [K02262]
PODANSg7082: hypothetical protein [K02263]
PODANSg9012: hypothetical protein [K02264]
PODANSg2525: hypothetical protein [K02265]
PODANSg025: hypothetical protein [K02266]
PODANSg6742: hypothetical protein [K02267]
PODANSg685: hypothetical protein [K02269]
PODANSg9093: hypothetical protein [K02269]
PODANSg6450: hypothetical protein [K02272]
PODANSg2985: hypothetical protein [K02564; EC 3.5.99.6]
PODANSg4482: hypothetical protein [K03372; EC 2.3.1.-]
PODANSg7355: hypothetical protein [K03661]
PODANSg3780: hypothetical protein [K03885; EC 1.6.5.9]
PODANSg4929: hypothetical protein [K03885; EC 1.6.5.9]
PODANSg3777: hypothetical protein [K03937]
PODANSg8718: hypothetical protein [K03938]
PODANSg5057: hypothetical protein [K03939]
PODANSg3919: hypothetical protein [K03946]
PODANSg6230: hypothetical protein [K03949]
PODANSg5213: hypothetical protein [K03950]
PODANSg3577: hypothetical protein [K03952]
PODANSg9282: hypothetical protein [K03953]
PODANSg2298: hypothetical protein [K03955]
PODANSg5161: hypothetical protein [K03959]
PODANSg219: hypothetical protein [K03963]
PODANSg1843: hypothetical protein [K03964]
PODANSg9219: hypothetical protein [K03965]
PODANSg9280: hypothetical protein [K05289]
PODANS72p134: hypothetical protein [K05290]
PODANSg2350: hypothetical protein [K05291]
PODANSg3414: hypothetical protein [K05292]
PODANSg09402: hypothetical protein [K05293]
PODANSg5619: hypothetical protein [K05529; EC 2.4.1.232]
PODANSg5925: hypothetical protein [K05531; EC 2.4.1.-]
PODANSg6634: hypothetical protein [K05532; EC 2.4.1.-]
PODANSg7329: hypothetical protein [K05533; EC 2.4.1.-]
PODANSg6701: hypothetical protein [K08738]
PODANSg2183: hypothetical protein [K11353]
PODANSg501: hypothetical protein [K19029; EC 2.7.1.105, 3.1.3.46]
PODANSg8915: hypothetical protein [K19030; EC 2.7.1.105, 3.1.3.46]
PODANSg09826: hypothetical protein [K22337]
PODANSg2430: hypothetical protein [K22993; EC 1.14.19.6, 1.14.19.-]
PODANSg5826: hypothetical protein [K25162]

Name of this pathway: Metabolic pathways - Podospora anserina
KEGG pathway pan01100

## Modules complete in this genome
Valine/isoleucine biosynthesis, pyruvate => valine / 2-oxobutanoate => isoleucine (M00019)
Serine biosynthesis, glycerate-3P => serine (M00020)
Shikimate pathway, phosphoenolpyruvate + erythrose-4P => chorismate (M00022)
Tryptophan biosynthesis, chorismate => tryptophan (M00023)
Tyrosine biosynthesis, chorismate => HPP => tyrosine (M00025)
GABA (gamma-Aminobutyrate) shunt (M00027)
C10-C20 isoprenoid biosynthesis, non-plant eukaryotes (M00367)
Histidine biosynthesis, PRPP => histidine (M00026)
Ornithine biosynthesis, glutamate => ornithine (M00028)
Lysine biosynthesis, AAA pathway, 2-oxoglutarate => 2-aminoadipate => lysine (M00030)
Methionine degradation (M00035)
Ubiquinone biosynthesis, eukaryotes, 4-hydroxybenzoate + polyprenyl-PP => ubiquinone (M00128)
De novo purine biosynthesis, PRPP + glutamine => IMP (M00048)
Adenine ribonucleotide biosynthesis, IMP => ADP,ATP (M00049)
Guanine ribonucleotide biosynthesis, IMP => GDP,GTP (M00050)
Pyrimidine ribonucleotide biosynthesis, UMP => UDP/UTP,CDP/CTP (M00052)
Polyamine biosynthesis, arginine => ornithine => putrescine (M00134)
Deoxyribonucleotide biosynthesis, ADP/GDP/CDP/UDP => dATP/dGTP/dCTP/dUTP (M00053)
Methionine salvage pathway (M00034)
Leucine degradation, leucine => acetoacetate + acetyl-CoA (M00036)
beta-Oxidation, acyl-CoA synthesis (M00086)
C1-unit interconversion, eukaryotes (M00141)
NADH:ubiquinone oxidoreductase, mitochondria (M00142)
N-glycan precursor biosynthesis (M00055)
Cysteine biosynthesis, homocysteine + serine => cysteine (M00338)
NADH dehydrogenase (ubiquinone) Fe-S protein/flavoprotein complex, mitochondria (M00143)
Succinate dehydrogenase (ubiquinone) (M00148)
Citrate cycle, first carbon oxidation, oxaloacetate => 2-oxoglutarate (M00010)
Citrate cycle, second carbon oxidation, 2-oxoglutarate => oxaloacetate (M00011)
Glyoxylate cycle (M00012)
Glycolysis, core module involving three-carbon compounds (M00002)
Gluconeogenesis, oxaloacetate => fructose-6P (M00003)
Pentose phosphate pathway (Pentose phosphate cycle) (M00004)
PRPP biosynthesis, ribose-5P => PRPP (M00005)
Lysine biosynthesis, 2-oxoglutarate => 2-oxoadipate (M00433)
Pentose phosphate pathway, oxidative phase, glucose-6P => ribulose-5P (M00006)
Glycolysis (Embden-Meyerhof pathway), glucose => pyruvate (M00001)
Glutathione biosynthesis, glutamate => glutathione (M00118)
Fatty acid elongation in endoplasmic reticulum (M00415)
Pentose phosphate pathway, non-oxidative phase, fructose-6P => ribose-5P (M00007)
Citrate cycle (TCA cycle, Krebs cycle) (M00009)
Ergocalciferol biosynthesis, FPP => ergosterol/ergocalciferol (M00102)
Proline biosynthesis, glutamate => proline (M00015)
Methionine biosynthesis, aspartate => homoserine => methionine (M00017)
Threonine biosynthesis, aspartate => homoserine => threonine (M00018)
Biotin biosynthesis, pimeloyl-ACP/CoA => biotin (M00123)
C5 isoprenoid biosynthesis, mevalonate pathway (M00095)
Lycopene biosynthesis, geranylgeranyl-PP => lycopene (M00097)
Acylglycerol degradation (M00098)
Sphingosine biosynthesis (M00099)
Sphingosine degradation (M00100)
Assimilatory sulfate reduction, sulfate => H2S (M00176)
Cytochrome bc1 complex respiratory unit (M00151)
UDP-Glc biosynthesis, Glc => UDP-Glc (M00549)
Glycine cleavage system (M00621)
Galactose degradation, Leloir pathway, galactose => alpha-D-glucose-1P (M00632)
Assimilatory nitrate reduction, nitrate => ammonia (M00531)
UDP-Gal biosynthesis, Gal => UDP-Gal (M00554)
N-glycosylation by oligosaccharyltransferase (M00072)
N-glycan precursor trimming (M00073)
Isoleucine biosynthesis, threonine => 2-oxobutanoate => isoleucine (M00570)
F-type ATPase, eukaryotes (M00158)
Leucine biosynthesis, 2-oxoisovalerate => 2-oxoisocaproate (M00432)
Fatty acid biosynthesis, initiation (M00082)
Fatty acid biosynthesis, elongation (M00083)
Pyruvate oxidation, pyruvate => acetyl-CoA (M00307)
Triacylglycerol biosynthesis (M00089)
Phosphatidylcholine (PC) biosynthesis, PE => PC (M00091)
Phosphatidylethanolamine (PE) biosynthesis, ethanolamine => PE (M00092)
Phosphatidylethanolamine (PE) biosynthesis, PA => PS => PE (M00093)
Ceramide biosynthesis (M00094)
Heme biosynthesis, animals and fungi, glycine => heme (M00868)
Arginine biosynthesis, ornithine => arginine (M00844)
Glycogen degradation, glycogen => glucose-6P (M00855)
Glycogen biosynthesis, glucose-1P => glycogen/starch (M00854)
Lipoic acid biosynthesis, eukaryotes, octanoyl-ACP => dihydrolipoyl-H (M00882)
UDP-GlcNAc biosynthesis, eukaryotes, Fru-6P => UDP-GlcNAc (M00892)
Pyrimidine deoxyribonucleotide biosynthesis, UDP => dTTP (M00938)
Pyridoxal phosphate biosynthesis, R5P + glyceraldehyde-3P + glutamine => pyridoxal-P (M00916)
Ferricrocin biosynthesis, ornithine => ferricrocin (M01070)
UDP-Galf biosynthesis, UDP-Glc => UDP-Galf (M01004)
GDP-Man biosynthesis, Man => GDP-Man (M01015)
GDP-Man biosynthesis, Fru-6P => GDP-Man (M01000)
Neurosporaxanthin biosynthesis, fungi, lycopene => neurosporaxanthin (M01042)

## Related pathways
Glycolysis / Gluconeogenesis; Citrate cycle (TCA cycle); Pentose phosphate pathway; Pentose and glucuronate interconversions; Fructose and mannose metabolism; Galactose metabolism; Ascorbate and aldarate metabolism; Fatty acid biosynthesis; Fatty acid elongation; Fatty acid degradation; Steroid biosynthesis; Ubiquinone and other terpenoid-quinone biosynthesis; Oxidative phosphorylation; Arginine biosynthesis; Purine metabolism; Caffeine metabolism; Pyrimidine metabolism; Alanine, aspartate and glutamate metabolism; Aflatoxin biosynthesis; Glycine, serine and threonine metabolism; Monobactam biosynthesis; Cysteine and methionine metabolism; Valine, leucine and isoleucine degradation; Valine, leucine and isoleucine biosynthesis; Lysine biosynthesis; Lysine degradation; Arginine and proline metabolism; Carbapenem biosynthesis; Histidine metabolism; Tyrosine metabolism; Phenylalanine metabolism; Tryptophan metabolism; Phenylalanine, tyrosine and tryptophan biosynthesis; beta-Alanine metabolism; Taurine and hypotaurine metabolism; Phosphonate and phosphinate metabolism; Selenocompound metabolism; Cyanoamino acid metabolism; D-Amino acid metabolism; Glutathione metabolism; Starch and sucrose metabolism; N-Glycan biosynthesis; Other glycan degradation; Various types of N-glycan biosynthesis; Other types of O-glycan biosynthesis; Mannose type O-glycan biosynthesis; Amino sugar and nucleotide sugar metabolism; Glycosaminoglycan degradation; Glycerolipid metabolism; Inositol phosphate metabolism; Glycosylphosphatidylinositol (GPI)-anchor biosynthesis; Glycerophospholipid metabolism; Ether lipid metabolism; Arachidonic acid metabolism; Linoleic acid metabolism; alpha-Linolenic acid metabolism; Sphingolipid metabolism; Glycosphingolipid biosynthesis - globo and isoglobo series; Glycosphingolipid biosynthesis - ganglio series; Pyruvate metabolism; Glyoxylate and dicarboxylate metabolism; Propanoate metabolism; Butanoate metabolism; C5-Branched dibasic acid metabolism; One carbon pool by folate; Methane metabolism; Thiamine metabolism; Riboflavin metabolism; Vitamin B6 metabolism; Nicotinate and nicotinamide metabolism; Pantothenate and CoA biosynthesis; Biotin metabolism; Lipoic acid metabolism; Folate biosynthesis; Porphyrin metabolism; Terpenoid backbone biosynthesis; Diterpenoid biosynthesis; Carotenoid biosynthesis; Sesquiterpenoid and triterpenoid biosynthesis; Nitrogen metabolism; Sulfur metabolism; Biosynthesis of various plant secondary metabolites; Biosynthesis of unsaturated fatty acids
